# Biosynthesis of amino acids - Magnetospirillum sp. ME-1
KEGG pathway magn01230
Organism: Magnetospirillum sp. ME-1 (Prokaryotes > Bacteria > Alphaproteobacteria > Magnetospirillum)
Genes are placed on KEGG's reference pathway by orthology. The organism may not use every step.
Class: Pathway map

This map presents a modular architecture of the biosynthesis pathways of twenty amino acids, which may be viewed as consisting of the core part and its extensions. The core part is the KEGG module for conversion of three-carbon compounds from glyceraldehyde-3P to pyruvate, together with the pathways around serine and glycine. This KEGG module is the most conserved one in the KEGG MODULE database and is found in almost all the completely sequenced genomes. The extensions are the pathways containing the reaction modules RM001, RM033, RM032, and RM002 for biosynthesis of branched-chain amino acids (left) and basic amino acids (bottom), and the pathways for biosynthesis of histidine and aromatic amino acids (top right). It is interesting to note that the so-called essential amino acids that cannot be synthesized in human and other organisms generally appear in these extensions. Furthermore, the bottom extension of basic amino acids appears to be most divergent containing multiple pathways for lysine biosynthesis and multiple gene sets for arginine biosynthesis.

Valine/isoleucine biosynthesis, pyruvate => valine / 2-oxobutanoate => isoleucine (module M00019, complete in this genome):
1) Pyruvate => (S)-2-Acetolactate. (S)-2-Acetolactate + CO2 <=> 2 Pyruvate (R00226, EC 2.2.1.6). Catalysed by acetolactate synthase I/II/III large subunit: WV31_00935, WV31_06710; acetolactate synthase I/III small subunit: WV31_00940.
2) (S)-2-Acetolactate <=> 3-Hydroxy-3-methyl-2-oxobutanoic acid (R05071, EC 1.1.1.86). Catalysed by ketol-acid reductoisomerase: WV31_00945.
3) 3-Hydroxy-3-methyl-2-oxobutanoic acid => (R)-2,3-Dihydroxy-3-methylbutanoate. (R)-2,3-Dihydroxy-3-methylbutanoate + NADP+ <=> 3-Hydroxy-3-methyl-2-oxobutanoic acid + NADPH + H+ (R04440, EC 1.1.1.86). Catalysed by ketol-acid reductoisomerase: WV31_00945.
Alternative to steps 2-3: (S)-2-Acetolactate => (R)-2,3-Dihydroxy-3-methylbutanoate. (R)-2,3-Dihydroxy-3-methylbutanoate + NADP+ <=> (S)-2-Acetolactate + NADPH + H+ (R04439, EC 1.1.1.86). Catalysed by ketol-acid reductoisomerase: WV31_00945.
4) (R)-2,3-Dihydroxy-3-methylbutanoate => 3-Methyl-2-oxobutanoic acid. (R)-2,3-Dihydroxy-3-methylbutanoate <=> 3-Methyl-2-oxobutanoic acid + H2O (R04441, EC 4.2.1.9). Catalysed by dihydroxy-acid dehydratase: WV31_06780.
5) 3-Methyl-2-oxobutanoic acid <=> L-Valine. L-Valine + 2-Oxoglutarate <=> 3-Methyl-2-oxobutanoic acid + L-Glutamate (R01214, EC 2.6.1.42). Catalysed by branched-chain amino acid aminotransferase: WV31_03050.
6) New starting compound: 2-Oxobutanoate => (S)-2-Aceto-2-hydroxybutanoate. Pyruvate + 2-Oxobutanoate <=> (S)-2-Aceto-2-hydroxybutanoate + CO2 (R08648, EC 2.2.1.6). Catalysed by acetolactate synthase I/II/III large subunit: WV31_00935, WV31_06710; acetolactate synthase I/III small subunit: WV31_00940.
7) (S)-2-Aceto-2-hydroxybutanoate <=> (R)-3-Hydroxy-3-methyl-2-oxopentanoate (R05069, EC 1.1.1.86). Catalysed by ketol-acid reductoisomerase: WV31_00945.
8) (R)-3-Hydroxy-3-methyl-2-oxopentanoate => (R)-2,3-Dihydroxy-3-methylpentanoate. (R)-2,3-Dihydroxy-3-methylpentanoate + NADP+ <=> (R)-3-Hydroxy-3-methyl-2-oxopentanoate + NADPH + H+ (R05068, EC 1.1.1.86). Catalysed by ketol-acid reductoisomerase: WV31_00945.
9) (R)-2,3-Dihydroxy-3-methylpentanoate => (S)-3-Methyl-2-oxopentanoic acid. (R)-2,3-Dihydroxy-3-methylpentanoate <=> (S)-3-Methyl-2-oxopentanoic acid + H2O (R05070, EC 4.2.1.9). Catalysed by dihydroxy-acid dehydratase: WV31_06780.
10) (S)-3-Methyl-2-oxopentanoic acid <=> L-Isoleucine. L-Isoleucine + 2-Oxoglutarate <=> (S)-3-Methyl-2-oxopentanoic acid + L-Glutamate (R02199, EC 2.6.1.42). Catalysed by branched-chain amino acid aminotransferase: WV31_03050.

Lysine biosynthesis, succinyl-DAP pathway, aspartate => lysine (module M00016, complete in this genome):
1) L-Aspartate => 4-Phospho-L-aspartate. ATP + L-Aspartate <=> ADP + 4-Phospho-L-aspartate (R00480, EC 2.7.2.4). Catalysed by aspartate kinase: WV31_20390.
2) 4-Phospho-L-aspartate => L-Aspartate 4-semialdehyde. L-Aspartate 4-semialdehyde + Orthophosphate + NADP+ <=> 4-Phospho-L-aspartate + NADPH + H+ (R02291, EC 1.2.1.11). Catalysed by aspartate-semialdehyde dehydrogenase: WV31_03575.
3) L-Aspartate 4-semialdehyde => (2S,4S)-4-Hydroxy-2,3,4,5-tetrahydrodipicolinate. L-Aspartate 4-semialdehyde + Pyruvate <=> (2S,4S)-4-Hydroxy-2,3,4,5-tetrahydrodipicolinate + H2O (R10147, EC 4.3.3.7). Catalysed by 4-hydroxy-tetrahydrodipicolinate synthase: WV31_06745, WV31_07845.
4) (2S,4S)-4-Hydroxy-2,3,4,5-tetrahydrodipicolinate => 2,3,4,5-Tetrahydrodipicolinate. 2,3,4,5-Tetrahydrodipicolinate + NAD+ + H2O <=> (2S,4S)-4-Hydroxy-2,3,4,5-tetrahydrodipicolinate + NADH + H+ (R04198, EC 1.17.1.8). Catalysed by 4-hydroxy-tetrahydrodipicolinate reductase: WV31_12295. Alternatively: 2,3,4,5-Tetrahydrodipicolinate + NADP+ + H2O <=> (2S,4S)-4-Hydroxy-2,3,4,5-tetrahydrodipicolinate + NADPH + H+ (R04199, EC 1.17.1.8). Catalysed by 4-hydroxy-tetrahydrodipicolinate reductase: WV31_12295.
5) 2,3,4,5-Tetrahydrodipicolinate => N-Succinyl-2-L-amino-6-oxoheptanedioate. Succinyl-CoA + 2,3,4,5-Tetrahydrodipicolinate + H2O <=> CoA + N-Succinyl-2-L-amino-6-oxoheptanedioate (R04365, EC 2.3.1.117). Catalysed by 2,3,4,5-tetrahydropyridine-2,6-dicarboxylate N-succinyltransferase: WV31_15475.
6) N-Succinyl-2-L-amino-6-oxoheptanedioate => N-Succinyl-LL-2,6-diaminoheptanedioate. N-Succinyl-LL-2,6-diaminoheptanedioate + 2-Oxoglutarate <=> N-Succinyl-2-L-amino-6-oxoheptanedioate + L-Glutamate (R04475, EC 2.6.1.17). Catalysed by acetylornithine/N-succinyldiaminopimelate aminotransferase: WV31_14340; N-succinyldiaminopimelate aminotransferase: WV31_02560.
7) N-Succinyl-LL-2,6-diaminoheptanedioate => LL-2,6-Diaminoheptanedioate. N-Succinyl-LL-2,6-diaminoheptanedioate + H2O <=> Succinate + LL-2,6-Diaminoheptanedioate (R02734, EC 3.5.1.18). Catalysed by succinyl-diaminopimelate desuccinylase: WV31_15470.
8) LL-2,6-Diaminoheptanedioate <=> meso-2,6-Diaminoheptanedioate (R02735, EC 5.1.1.7). Catalysed by diaminopimelate epimerase: WV31_13860.
9) meso-2,6-Diaminoheptanedioate => L-Lysine. meso-2,6-Diaminoheptanedioate <=> L-Lysine + CO2 (R00451, EC 4.1.1.20). Catalysed by diaminopimelate decarboxylase: WV31_12275.

Histidine biosynthesis, PRPP => histidine (module M00026, complete in this genome):
1) 5-Phospho-alpha-D-ribose 1-diphosphate => 1-(5-Phospho-D-ribosyl)-ATP. 1-(5-Phospho-D-ribosyl)-ATP + Diphosphate <=> ATP + 5-Phospho-alpha-D-ribose 1-diphosphate (R01071, EC 2.4.2.17). Catalysed by ATP phosphoribosyltransferase: WV31_00130; ATP phosphoribosyltransferase regulatory subunit: WV31_05305.
2) 1-(5-Phospho-D-ribosyl)-ATP => Phosphoribosyl-AMP. 1-(5-Phospho-D-ribosyl)-ATP + H2O <=> Phosphoribosyl-AMP + Diphosphate (R04035, EC 3.6.1.31). Catalysed by phosphoribosyl-ATP pyrophosphohydrolase: WV31_12380.
3) Phosphoribosyl-AMP => 5-(5-Phospho-D-ribosylaminoformimino)-1-(5-phosphoribosyl)-imidazole-4-carboxamide. Phosphoribosyl-AMP + H2O <=> 5-(5-Phospho-D-ribosylaminoformimino)-1-(5-phosphoribosyl)-imidazole-4-carboxamide (R04037, EC 3.5.4.19). Catalysed by phosphoribosyl-AMP cyclohydrolase: WV31_06555.
4) 5-(5-Phospho-D-ribosylaminoformimino)-1-(5-phosphoribosyl)-imidazole-4-carboxamide <=> N-(5'-Phospho-D-1'-ribulosylformimino)-5-amino-1-(5''-phospho-D-ribosyl)-4-imidazolecarboxamide (R04640, EC 5.3.1.16). Catalysed by phosphoribosylformimino-5-aminoimidazole carboxamide ribotide isomerase: WV31_12390.
5) N-(5'-Phospho-D-1'-ribulosylformimino)-5-amino-1-(5''-phospho-D-ribosyl)-4-imidazolecarboxamide => D-erythro-1-(Imidazol-4-yl)glycerol 3-phosphate. N-(5'-Phospho-D-1'-ribulosylformimino)-5-amino-1-(5''-phospho-D-ribosyl)-4-imidazolecarboxamide + L-Glutamine <=> D-erythro-1-(Imidazol-4-yl)glycerol 3-phosphate + 1-(5'-Phosphoribosyl)-5-amino-4-imidazolecarboxamide + L-Glutamate (R04558, EC 4.3.2.10). Catalysed by imidazole glycerol-phosphate synthase subunit HisF: WV31_12385; imidazole glycerol-phosphate synthase subunit HisH: WV31_12395.
6) D-erythro-1-(Imidazol-4-yl)glycerol 3-phosphate => 3-(Imidazol-4-yl)-2-oxopropyl phosphate. D-erythro-1-(Imidazol-4-yl)glycerol 3-phosphate <=> 3-(Imidazol-4-yl)-2-oxopropyl phosphate + H2O (R03457, EC 4.2.1.19). Catalysed by imidazoleglycerol-phosphate dehydratase: WV31_12400.
7) 3-(Imidazol-4-yl)-2-oxopropyl phosphate => L-Histidinol phosphate. L-Histidinol phosphate + 2-Oxoglutarate <=> 3-(Imidazol-4-yl)-2-oxopropyl phosphate + L-Glutamate (R03243, EC 2.6.1.9). Catalysed by histidinol-phosphate aminotransferase: WV31_14990.
8) L-Histidinol phosphate => L-Histidinol. L-Histidinol phosphate + H2O <=> L-Histidinol + Orthophosphate (R03013, EC 3.1.3.15). Catalysed by histidinol-phosphatase: WV31_04510.
9) L-Histidinol => L-Histidinal. L-Histidinol + NAD+ <=> L-Histidinal + NADH + H+ (R03012, EC 1.1.1.23). Catalysed by histidinol dehydrogenase: WV31_00125.
10) L-Histidinal => L-Histidine. L-Histidinal + H2O + NAD+ <=> L-Histidine + NADH + H+ (R01163, EC 1.1.1.23). Catalysed by histidinol dehydrogenase: WV31_00125.

Shikimate pathway, phosphoenolpyruvate + erythrose-4P => chorismate (module M00022, complete in this genome):
1) Phosphoenolpyruvate + D-Erythrose 4-phosphate => 2-Dehydro-3-deoxy-D-arabino-heptonate 7-phosphate. Phosphoenolpyruvate + D-Erythrose 4-phosphate + H2O <=> 2-Dehydro-3-deoxy-D-arabino-heptonate 7-phosphate + Orthophosphate (R01826, EC 2.5.1.54). Catalysed by 3-deoxy-7-phosphoheptulonate synthase: WV31_17040.
2) 2-Dehydro-3-deoxy-D-arabino-heptonate 7-phosphate => 3-Dehydroquinate. 2-Dehydro-3-deoxy-D-arabino-heptonate 7-phosphate <=> 3-Dehydroquinate + Orthophosphate (R03083, EC 4.2.3.4). Catalysed by 3-dehydroquinate synthase: WV31_15230.
3) 3-Dehydroquinate => 3-Dehydroshikimate. 3-Dehydroquinate <=> 3-Dehydroshikimate + H2O (R03084, EC 4.2.1.10). Catalysed by 3-dehydroquinate dehydratase II: WV31_05750.
4) 3-Dehydroshikimate => Shikimate. Shikimate + NADP+ <=> 3-Dehydroshikimate + NADPH + H+ (R02413, EC 1.1.1.25). Catalysed by shikimate dehydrogenase: WV31_12490.
5) Shikimate => Shikimate 3-phosphate. ATP + Shikimate <=> ADP + Shikimate 3-phosphate (R02412, EC 2.7.1.71). Catalysed by shikimate kinase: WV31_15225.
6) Shikimate 3-phosphate => 5-O-(1-Carboxyvinyl)-3-phosphoshikimate. Phosphoenolpyruvate + Shikimate 3-phosphate <=> Orthophosphate + 5-O-(1-Carboxyvinyl)-3-phosphoshikimate (R03460, EC 2.5.1.19). Catalysed by 3-phosphoshikimate 1-carboxyvinyltransferase: WV31_11340.
7) 5-O-(1-Carboxyvinyl)-3-phosphoshikimate => Chorismate. 5-O-(1-Carboxyvinyl)-3-phosphoshikimate <=> Chorismate + Orthophosphate (R01714, EC 4.2.3.5). Catalysed by chorismate synthase: WV31_20490.

Tryptophan biosynthesis, chorismate => tryptophan (module M00023, complete in this genome):
1) Chorismate => Anthranilate. Chorismate + Ammonia <=> Anthranilate + Pyruvate + H2O (R00985, EC 4.1.3.27). Catalysed by anthranilate synthase component I: WV31_09125; anthranilate synthase component II: WV31_19575. Alternatively: Chorismate + L-Glutamine <=> Anthranilate + Pyruvate + L-Glutamate (R00986, EC 4.1.3.27). Catalysed by anthranilate synthase component I: WV31_09125; anthranilate synthase component II: WV31_19575.
2) Anthranilate => N-(5-Phospho-D-ribosyl)anthranilate. N-(5-Phospho-D-ribosyl)anthranilate + Diphosphate <=> Anthranilate + 5-Phospho-alpha-D-ribose 1-diphosphate (R01073, EC 2.4.2.18). Catalysed by anthranilate phosphoribosyltransferase: WV31_19580.
3) N-(5-Phospho-D-ribosyl)anthranilate <=> 1-(2-Carboxyphenylamino)-1-deoxy-D-ribulose 5-phosphate (R03509, EC 5.3.1.24). Catalysed by phosphoribosylanthranilate isomerase: WV31_14685.
4) 1-(2-Carboxyphenylamino)-1-deoxy-D-ribulose 5-phosphate => Indoleglycerol phosphate. 1-(2-Carboxyphenylamino)-1-deoxy-D-ribulose 5-phosphate <=> Indoleglycerol phosphate + CO2 + H2O (R03508, EC 4.1.1.48). Catalysed by indole-3-glycerol phosphate synthase: WV31_19585.
5) Indoleglycerol phosphate => L-Tryptophan. L-Serine + Indoleglycerol phosphate <=> L-Tryptophan + D-Glyceraldehyde 3-phosphate + H2O (R02722, EC 4.2.1.20). Catalysed by tryptophan synthase alpha chain: WV31_14635; tryptophan synthase beta chain: WV31_14640; tryptophan synthase beta chain: WV31_09250.

Ornithine biosynthesis, glutamate => ornithine (module M00028, complete in this genome):
1) L-Glutamate => N-Acetyl-L-glutamate. Acetyl-CoA + L-Glutamate <=> CoA + N-Acetyl-L-glutamate (R00259, EC 2.3.1.1). Catalysed by glutamate N-acetyltransferase / amino-acid N-acetyltransferase: WV31_03265.
2) N-Acetyl-L-glutamate => N-Acetyl-L-glutamate 5-phosphate. ATP + N-Acetyl-L-glutamate <=> ADP + N-Acetyl-L-glutamate 5-phosphate (R02649, EC 2.7.2.8). Catalysed by acetylglutamate kinase: WV31_11875.
3) N-Acetyl-L-glutamate 5-phosphate => N-Acetyl-L-glutamate 5-semialdehyde. N-Acetyl-L-glutamate 5-semialdehyde + Orthophosphate + NADP+ <=> N-Acetyl-L-glutamate 5-phosphate + NADPH + H+ (R03443, EC 1.2.1.38). Catalysed by N-acetyl-gamma-glutamyl-phosphate reductase: WV31_09225.
4) N-Acetyl-L-glutamate 5-semialdehyde => N-Acetylornithine. N-Acetylornithine + 2-Oxoglutarate <=> N-Acetyl-L-glutamate 5-semialdehyde + L-Glutamate (R02283, EC 2.6.1.11). Catalysed by acetylornithine/N-succinyldiaminopimelate aminotransferase: WV31_14340.
5) N-Acetylornithine => L-Ornithine. N-Acetylornithine + H2O <=> Acetate + L-Ornithine (R00669, EC 3.5.1.16). Catalysed by acetylornithine deacetylase: WV31_06980. Alternatively: N-Acetylornithine + L-Glutamate <=> L-Ornithine + N-Acetyl-L-glutamate (R02282, EC 2.3.1.35). Catalysed by glutamate N-acetyltransferase / amino-acid N-acetyltransferase: WV31_03265.

Glycolysis, core module involving three-carbon compounds (module M00002, complete in this genome):
1) Glycerone phosphate <=> D-Glyceraldehyde 3-phosphate. D-Glyceraldehyde 3-phosphate <=> Glycerone phosphate (R01015, EC 5.3.1.1). Catalysed by triosephosphate isomerase (TIM): WV31_09095.
2) D-Glyceraldehyde 3-phosphate <=> 3-Phospho-D-glyceroyl phosphate. D-Glyceraldehyde 3-phosphate + Orthophosphate + NAD+ <=> 3-Phospho-D-glyceroyl phosphate + NADH + H+ (R01061, EC 1.2.1.12). Catalysed by glyceraldehyde 3-phosphate dehydrogenase (phosphorylating): WV31_03255.
3) 3-Phospho-D-glyceroyl phosphate <=> 3-Phospho-D-glycerate. ATP + 3-Phospho-D-glycerate <=> ADP + 3-Phospho-D-glyceroyl phosphate (R01512, EC 2.7.2.3). Catalysed by phosphoglycerate kinase: pgk (WV31_03250).
4) 3-Phospho-D-glycerate <=> 2-Phospho-D-glycerate. 2-Phospho-D-glycerate <=> 3-Phospho-D-glycerate (R01518, EC 5.4.2.11, 5.4.2.12). Catalysed by 2,3-bisphosphoglycerate-dependent phosphoglycerate mutase: WV31_05630; 2,3-bisphosphoglycerate-independent phosphoglycerate mutase: WV31_14280.
5) 2-Phospho-D-glycerate <=> Phosphoenolpyruvate. 2-Phospho-D-glycerate <=> Phosphoenolpyruvate + H2O (R00658, EC 4.2.1.11). Catalysed by enolase 1/2/3: WV31_09075.
6) Phosphoenolpyruvate => Pyruvate. ATP + Pyruvate <=> ADP + Phosphoenolpyruvate (R00200, EC 2.7.1.40). Catalysed by pyruvate kinase: WV31_08740.

Threonine biosynthesis, aspartate => homoserine => threonine (module M00018, complete in this genome):
1) L-Aspartate => 4-Phospho-L-aspartate. Reaction R00480 (WV31_20390), as in step 1 of module M00016.
2) 4-Phospho-L-aspartate => L-Aspartate 4-semialdehyde. Reaction R02291 (WV31_03575), as in step 2 of module M00016.
3) L-Aspartate 4-semialdehyde => L-Homoserine. L-Homoserine + NAD+ <=> L-Aspartate 4-semialdehyde + NADH + H+ (R01773, EC 1.1.1.3). Catalysed by homoserine dehydrogenase: WV31_16135. Alternatively: L-Homoserine + NADP+ <=> L-Aspartate 4-semialdehyde + NADPH + H+ (R01775, EC 1.1.1.3). Catalysed by homoserine dehydrogenase: WV31_16135.
4) L-Homoserine => O-Phospho-L-homoserine. ATP + L-Homoserine <=> ADP + O-Phospho-L-homoserine (R01771, EC 2.7.1.39). Catalysed by homoserine kinase type II: WV31_01445.
5) O-Phospho-L-homoserine => L-Threonine. O-Phospho-L-homoserine + H2O <=> L-Threonine + Orthophosphate (R01466, EC 4.2.3.1). Catalysed by threonine synthase: WV31_00400.

Pentose phosphate pathway, non-oxidative phase, fructose-6P => ribose-5P (module M00007, complete in this genome):
1) D-Fructose 6-phosphate + D-Glyceraldehyde 3-phosphate <=> D-Erythrose 4-phosphate + D-Xylulose 5-phosphate (R01067, EC 2.2.1.1). Catalysed by transketolase: WV31_12985, WV31_12990, WV31_16805, WV31_16810, WV31_17755.
2) D-Erythrose 4-phosphate + D-Fructose 6-phosphate <=> Sedoheptulose 7-phosphate + D-Glyceraldehyde 3-phosphate. Sedoheptulose 7-phosphate + D-Glyceraldehyde 3-phosphate <=> D-Erythrose 4-phosphate + D-Fructose 6-phosphate (R08575, EC 2.2.1.2). Catalysed by transaldolase: WV31_05050.
3) Sedoheptulose 7-phosphate + D-Glyceraldehyde 3-phosphate <=> D-Ribose 5-phosphate + D-Xylulose 5-phosphate (R01641, EC 2.2.1.1). Catalysed by transketolase: WV31_12985, WV31_12990, WV31_16805, WV31_16810, WV31_17755.
4) D-Xylulose 5-phosphate <=> D-Ribulose 5-phosphate. D-Ribulose 5-phosphate <=> D-Xylulose 5-phosphate (R01529, EC 5.1.3.1). Catalysed by ribulose-phosphate 3-epimerase: WV31_17745.
5) D-Ribulose 5-phosphate <=> D-Ribose 5-phosphate. D-Ribose 5-phosphate <=> D-Ribulose 5-phosphate (R01056, EC 5.3.1.6). Catalysed by ribose 5-phosphate isomerase B: WV31_07800.

Serine biosynthesis, glycerate-3P => serine (module M00020, complete in this genome):
1) 3-Phospho-D-glycerate <=> 3-Phosphonooxypyruvate. 3-Phospho-D-glycerate + NAD+ <=> 3-Phosphonooxypyruvate + NADH + H+ (R01513, EC 1.1.1.95). Catalysed by D-3-phosphoglycerate dehydrogenase / 2-oxoglutarate reductase: WV31_05300.
2) 3-Phosphonooxypyruvate <=> O-Phospho-L-serine. O-Phospho-L-serine + 2-Oxoglutarate <=> 3-Phosphonooxypyruvate + L-Glutamate (R04173, EC 2.6.1.52). Catalysed by phosphoserine aminotransferase: WV31_05295.
3) O-Phospho-L-serine => L-Serine. O-Phospho-L-serine + H2O <=> L-Serine + Orthophosphate (R00582, EC 3.1.3.3). Catalysed by phosphoserine phosphatase: WV31_16290.

Citrate cycle, first carbon oxidation, oxaloacetate => 2-oxoglutarate (module M00010, complete in this genome):
1) Oxaloacetate + Acetyl-CoA => Citrate. Citrate + CoA <=> Acetyl-CoA + H2O + Oxaloacetate (R00351, EC 2.3.3.1). Catalysed by citrate synthase: WV31_09335.
2) Citrate => Isocitrate. Citrate <=> cis-Aconitate + H2O (R01325, EC 4.2.1.3). Catalysed by aconitate hydratase 2 / 2-methylisocitrate dehydratase: WV31_11660; aconitate hydratase A / 2-methylisocitrate dehydratase: WV31_04645. Then: Isocitrate <=> cis-Aconitate + H2O (R01900, EC 4.2.1.3). Catalysed by aconitate hydratase 2 / 2-methylisocitrate dehydratase: WV31_11660; aconitate hydratase A / 2-methylisocitrate dehydratase: WV31_04645. Alternatively: Citrate <=> Isocitrate (R01324, EC 4.2.1.3). Catalysed by aconitate hydratase 2 / 2-methylisocitrate dehydratase: WV31_11660; aconitate hydratase A / 2-methylisocitrate dehydratase: WV31_04645.
3) Isocitrate => 2-Oxoglutarate. Isocitrate + NADP+ <=> Oxalosuccinate + NADPH + H+ (R01899, EC 1.1.1.42). Catalysed by isocitrate dehydrogenase: WV31_03475, WV31_03480. Then: Oxalosuccinate <=> 2-Oxoglutarate + CO2 (R00268, EC 1.1.1.42). Catalysed by isocitrate dehydrogenase: WV31_03475, WV31_03480. Alternatively: Isocitrate + NADP+ <=> 2-Oxoglutarate + CO2 + NADPH + H+ (R00267, EC 1.1.1.42). Catalysed by isocitrate dehydrogenase: WV31_03475, WV31_03480.

Proline biosynthesis, glutamate => proline (module M00015, complete in this genome):
1) L-Glutamate => L-Glutamyl 5-phosphate. ATP + L-Glutamate <=> ADP + L-Glutamyl 5-phosphate (R00239, EC 2.7.2.11). Catalysed by glutamate 5-kinase: WV31_03880.
2) L-Glutamyl 5-phosphate => L-Glutamate 5-semialdehyde. L-Glutamate 5-semialdehyde + Orthophosphate + NADP+ <=> L-Glutamyl 5-phosphate + NADPH + H+ (R03313, EC 1.2.1.41). Catalysed by glutamate-5-semialdehyde dehydrogenase: WV31_03885.
3) L-Glutamate 5-semialdehyde => (S)-1-Pyrroline-5-carboxylate. L-Glutamate 5-semialdehyde <=> (S)-1-Pyrroline-5-carboxylate + H2O (R03314). Non-enzymatic.
4) (S)-1-Pyrroline-5-carboxylate => L-Proline. L-Proline + NADP+ <=> (S)-1-Pyrroline-5-carboxylate + NADPH + H+ (R01251, EC 1.5.1.2). Catalysed by pyrroline-5-carboxylate reductase: WV31_03085.

Arginine biosynthesis, ornithine => arginine (module M00844, complete in this genome):
1) Carbamoyl phosphate + L-Ornithine => L-Citrulline. Carbamoyl phosphate + L-Ornithine <=> Orthophosphate + L-Citrulline (R01398, EC 2.1.3.3). Catalysed by ornithine carbamoyltransferase: WV31_14345.
2) L-Citrulline + L-Aspartate => N-(L-Arginino)succinate. ATP + L-Citrulline + L-Aspartate <=> AMP + Diphosphate + N-(L-Arginino)succinate (R01954, EC 6.3.4.5). Catalysed by argininosuccinate synthase: WV31_14815.
3) N-(L-Arginino)succinate => L-Arginine + Fumarate. N-(L-Arginino)succinate <=> Fumarate + L-Arginine (R01086, EC 4.3.2.1). Catalysed by argininosuccinate lyase: WV31_12270.

Methionine biosynthesis, aspartate => homoserine => methionine (module M00017, partly present):
1) L-Aspartate => 4-Phospho-L-aspartate. Reaction R00480 (WV31_20390), as in step 1 of module M00016.
2) 4-Phospho-L-aspartate => L-Aspartate 4-semialdehyde. Reaction R02291 (WV31_03575), as in step 2 of module M00016.
3) L-Aspartate 4-semialdehyde => L-Homoserine. Reaction R01773 (WV31_16135), as in step 3 of module M00018. Alternatively: Reaction R01775 (WV31_16135), as in step 3 of module M00018.
4) L-Homoserine => O-Succinyl-L-homoserine. Succinyl-CoA + L-Homoserine <=> CoA + O-Succinyl-L-homoserine (R01777, EC 2.3.1.46). Catalysed by homoserine O-acetyltransferase/O-succinyltransferase: WV31_15000.
5) O-Succinyl-L-homoserine => L-Cystathionine. Reaction R03260. No gene is listed for this step.
6) From the product of step 3: L-Homoserine => O-Phospho-L-homoserine. Reaction R01771 (WV31_01445), as in step 4 of module M00018.
7) O-Phospho-L-homoserine => L-Cystathionine. Reaction R13363. No gene is listed for this step.
8) L-Cystathionine => L-Homocysteine. L-Cystathionine + H2O <=> L-Homocysteine + Ammonia + Pyruvate (R01286, EC 4.4.1.13). Catalysed by cysteine-S-conjugate beta-lyase: WV31_17360.
9) L-Homocysteine => L-Methionine. 5-Methyltetrahydrofolate + L-Homocysteine <=> Tetrahydrofolate + L-Methionine (R00946, EC 2.1.1.13). Catalysed by 5-methyltetrahydrofolate--homocysteine methyltransferase: WV31_03740.

Isoleucine biosynthesis, pyruvate => 2-oxobutanoate (module M00535, partly present):
1) Pyruvate => (R)-2-Methylmalate. Reaction R07399. No gene is listed for this step.
2) (R)-2-Methylmalate => 2-Methylmaleate. (R)-2-Methylmalate <=> 2-Methylmaleate + H2O (R03896, EC 4.2.1.35). Catalysed by 3-isopropylmalate/(R)-2-methylmalate dehydratase large subunit: WV31_03810; 3-isopropylmalate/(R)-2-methylmalate dehydratase small subunit: WV31_03820.
3) 2-Methylmaleate => D-erythro-3-Methylmalate. 2-Methylmaleate + H2O <=> D-erythro-3-Methylmalate (R03898, EC 4.2.1.35). Catalysed by 3-isopropylmalate/(R)-2-methylmalate dehydratase large subunit: WV31_03810; 3-isopropylmalate/(R)-2-methylmalate dehydratase small subunit: WV31_03820.
4) D-erythro-3-Methylmalate => 2-Oxobutanoate. 2-Oxobutanoate + CO2 + NADH + H+ <=> D-erythro-3-Methylmalate + NAD+ (R00994, EC 1.1.1.85). Catalysed by 3-isopropylmalate dehydrogenase: WV31_03825.

Tyrosine biosynthesis, chorismate => arogenate => tyrosine (module M00040, partly present):
1) Chorismate <=> Prephenate (R01715, EC 5.4.99.5). Catalysed by chorismate mutase / prephenate dehydratase: WV31_14995.
2) Prephenate => L-Arogenate. Reaction R01731. No gene is listed for this step.
3) L-Arogenate => L-Tyrosine. L-Arogenate + NAD+ <=> L-Tyrosine + CO2 + NADH + H+ (R00732, EC 1.3.1.43). Catalysed by cyclohexadieny/prephenate dehydrogenase: WV31_14985.

Formaldehyde assimilation, ribulose monophosphate pathway (module M00345, partly present):
1) D-Ribulose 5-phosphate + Formaldehyde <=> D-arabino-Hex-3-ulose 6-phosphate. Reaction R05338. No gene is listed for this step.
2) D-arabino-Hex-3-ulose 6-phosphate <=> D-Fructose 6-phosphate. Reaction R05339. No gene is listed for this step.
3) D-Fructose 6-phosphate <=> D-Fructose 1,6-bisphosphate. ATP + D-Fructose 6-phosphate <=> ADP + D-Fructose 1,6-bisphosphate (R00756, EC 2.7.1.11). Catalysed by ATP-dependent phosphofructokinase / diphosphate-dependent phosphofructokinase: WV31_03855, WV31_06525.
4) D-Fructose 1,6-bisphosphate <=> D-Glyceraldehyde 3-phosphate. D-Fructose 1,6-bisphosphate <=> Glycerone phosphate + D-Glyceraldehyde 3-phosphate (R01068, EC 4.1.2.13). Catalysed by fructose-bisphosphate aldolase, class II: WV31_17750.

Further reactions:
N-Acetyl-L-citrulline => L-Citrulline. N-Acetyl-L-citrulline + H2O <=> Acetate + L-Citrulline (R09107, EC 3.5.1.16). Catalysed by acetylornithine deacetylase: WV31_06980.
L-Methionine => S-Adenosyl-L-methionine. Orthophosphate + Diphosphate + S-Adenosyl-L-methionine <=> ATP + L-Methionine + H2O (R00177, EC 2.5.1.6). Catalysed by S-adenosylmethionine synthetase: WV31_12170.
S-Adenosyl-L-homocysteine => S-Ribosyl-L-homocysteine. S-Adenosyl-L-homocysteine + H2O <=> S-Ribosyl-L-homocysteine + Adenine (R00194, EC 3.2.2.9). Catalysed by adenosylhomocysteine nucleosidase: WV31_17690.
L-Arginine => L-Ornithine + Urea. L-Arginine + H2O <=> L-Ornithine + Urea (R00551, EC 3.5.3.1). Catalysed by arginase: WV31_07530.
Prephenate => Phenylpyruvate. Prephenate <=> Phenylpyruvate + H2O + CO2 (R01373, EC 4.2.1.51). Catalysed by prephenate dehydratase: WV31_04520; chorismate mutase / prephenate dehydratase: WV31_14995.
Phenylpyruvate => L-Phenylalanine. L-Phenylalanine + 2-Oxoglutarate <=> Phenylpyruvate + L-Glutamate (R00694, EC 2.6.1.1, 2.6.1.9). Catalysed by aspartate aminotransferase: WV31_03025; histidinol-phosphate aminotransferase: WV31_14990.
Prephenate => 3-(4-Hydroxyphenyl)pyruvate. Prephenate + NAD+ <=> 3-(4-Hydroxyphenyl)pyruvate + CO2 + NADH + H+ (R01728, EC 1.3.1.12). Catalysed by cyclohexadieny/prephenate dehydrogenase: WV31_14985.
3-(4-Hydroxyphenyl)pyruvate => L-Tyrosine. L-Tyrosine + 2-Oxoglutarate <=> 3-(4-Hydroxyphenyl)pyruvate + L-Glutamate (R00734, EC 2.6.1.1, 2.6.1.9). Catalysed by aspartate aminotransferase: WV31_03025; histidinol-phosphate aminotransferase: WV31_14990.
L-Arogenate => L-Phenylalanine. L-Arogenate <=> L-Phenylalanine + H2O + CO2 (R00691, EC 4.2.1.51). Catalysed by prephenate dehydratase: WV31_04520; chorismate mutase / prephenate dehydratase: WV31_14995.
L-Serine => O-Acetyl-L-serine. L-Serine + Acetyl-CoA <=> O-Acetyl-L-serine + CoA (R00586, EC 2.3.1.30). Catalysed by serine O-acetyltransferase: WV31_18760.
D-Ribose 5-phosphate => 5-Phospho-alpha-D-ribose 1-diphosphate. ATP + D-Ribose 5-phosphate <=> AMP + 5-Phospho-alpha-D-ribose 1-diphosphate (R01049, EC 2.7.6.1). Catalysed by ribose-phosphate pyrophosphokinase: WV31_03560.
Pyruvate => Oxaloacetate. ATP + Pyruvate + HCO3- <=> ADP + Orthophosphate + Oxaloacetate (R00344, EC 6.4.1.1). Catalysed by pyruvate carboxylase: WV31_13780.
3-Methyl-2-oxobutanoic acid => alpha-Isopropylmalate. alpha-Isopropylmalate + CoA <=> Acetyl-CoA + 3-Methyl-2-oxobutanoic acid + H2O (R01213, EC 2.3.3.13). Catalysed by 2-isopropylmalate synthase: WV31_00775, WV31_00965, WV31_19260.
alpha-Isopropylmalate => (2R,3S)-3-Isopropylmalate. (2R,3S)-3-Isopropylmalate <=> alpha-Isopropylmalate (R10170, EC 4.2.1.33). Catalysed by 3-isopropylmalate/(R)-2-methylmalate dehydratase large subunit: WV31_03810; 3-isopropylmalate/(R)-2-methylmalate dehydratase small subunit: WV31_03820.
(2R,3S)-3-Isopropylmalate => 4-Methyl-2-oxopentanoate. (2R,3S)-3-Isopropylmalate + NAD+ <=> 4-Methyl-2-oxopentanoate + CO2 + NADH + H+ (R10052, EC 1.1.1.85). Catalysed by 3-isopropylmalate dehydrogenase: WV31_03825.
L-Aspartate <=> Oxaloacetate. L-Aspartate + 2-Oxoglutarate <=> Oxaloacetate + L-Glutamate (R00355, EC 2.6.1.1). Catalysed by aspartate aminotransferase: WV31_03025.
L-Aspartate => L-Asparagine. ATP + L-Aspartate + L-Glutamine + H2O <=> AMP + Diphosphate + L-Asparagine + L-Glutamate (R00578, EC 6.3.5.4). Catalysed by asparagine synthase (glutamine-hydrolysing): WV31_13215, WV31_13230, WV31_13250, WV31_13365, WV31_14595, WV31_17240.
L-Glutamate => L-Glutamine. ATP + L-Glutamate + Ammonia <=> ADP + Orthophosphate + L-Glutamine (R00253, EC 6.3.1.2). Catalysed by glutamine synthetase: WV31_02550.
L-Glutamine => L-Glutamate. 2 L-Glutamate + NADP+ <=> L-Glutamine + 2-Oxoglutarate + NADPH + H+ (R00114, EC 1.4.1.13). Catalysed by glutamate synthase (NADPH) large chain: WV31_14560; glutamate synthase (NADPH) small chain: gltD (WV31_06675), WV31_14565.
Glycine <=> L-Serine. 5,10-Methylenetetrahydrofolate + Glycine + H2O <=> Tetrahydrofolate + L-Serine (R00945, EC 2.1.2.1). Catalysed by glycine hydroxymethyltransferase: glyA (WV31_07795).
(S)-1-Pyrroline-5-carboxylate => L-Proline. L-Proline + NAD+ <=> (S)-1-Pyrroline-5-carboxylate + NADH + H+ (R01248, EC 1.5.1.2). Catalysed by pyrroline-5-carboxylate reductase: WV31_03085.
L-Histidinol => L-Histidine. L-Histidinol + 2 NAD+ + H2O <=> L-Histidine + 2 NADH + 2 H+ (R01158, EC 1.1.1.23). Catalysed by histidinol dehydrogenase: WV31_00125.
L-Leucine <=> 4-Methyl-2-oxopentanoate. L-Leucine + 2-Oxoglutarate <=> 4-Methyl-2-oxopentanoate + L-Glutamate (R01090, EC 2.6.1.42). Catalysed by branched-chain amino acid aminotransferase: WV31_03050.

Modules complete in this genome:
Valine/isoleucine biosynthesis, pyruvate => valine / 2-oxobutanoate => isoleucine (M00019)
Serine biosynthesis, glycerate-3P => serine (M00020)
Cysteine biosynthesis, serine => cysteine (M00021)
Shikimate pathway, phosphoenolpyruvate + erythrose-4P => chorismate (M00022)
Tryptophan biosynthesis, chorismate => tryptophan (M00023)
Histidine biosynthesis, PRPP => histidine (M00026)
Ornithine biosynthesis, glutamate => ornithine (M00028)
Citrate cycle, first carbon oxidation, oxaloacetate => 2-oxoglutarate (M00010)
Glycolysis, core module involving three-carbon compounds (M00002)
PRPP biosynthesis, ribose-5P => PRPP (M00005)
Pentose phosphate pathway, non-oxidative phase, fructose-6P => ribose-5P (M00007)
Proline biosynthesis, glutamate => proline (M00015)
Lysine biosynthesis, succinyl-DAP pathway, aspartate => lysine (M00016)
Threonine biosynthesis, aspartate => homoserine => threonine (M00018)
Leucine biosynthesis, 2-oxoisovalerate => 2-oxoisocaproate (M00432)
Arginine biosynthesis, ornithine => arginine (M00844)
